# Biosynthesis of secondary metabolites - Enoplosus armatus (old wife) (part 2 of 2)
KEGG pathway earm01110
Organism: Enoplosus armatus (old wife) (Eukaryotes > Animals > Fishes > other Teleostei)
Genes are placed on KEGG's reference pathway by orthology. The organism may not use every step.
Only part of this genome's gene assignments is listed here.

[Further reactions]
Links Glycerol and D-Glyceraldehyde. Glycerol + NAD+ <=> D-Glyceraldehyde + NADH + H+ (R01036, EC 1.1.1.21). Catalysed by aldehyde reductase: 139305342.
Links D-Glyceraldehyde and D-Glycerate. D-Glyceraldehyde + NAD+ + H2O <=> D-Glycerate + NADH + H+ (R01752, EC 1.2.1.3). Catalysed by aldehyde dehydrogenase (NAD+): 139284933, 139284942, 139289772, aldh3a2b, aldh16a1; aldehyde dehydrogenase family 9 member A1: aldh9a1a.1, aldh9a1b; aldehyde dehydrogenase family 7 member A1: aldh7a1.
Links Glycerol and Triacylglycerol. Glycerol + Fatty acid <=> Triacylglycerol (R01350, EC 3.1.1.34). Catalysed by lipoprotein lipase: lpl2a (139288029), lpla (139288162).
Links Triacylglycerol and 1,2-Diacyl-sn-glycerol. Triacylglycerol + H2O <=> 1,2-Diacyl-sn-glycerol + Fatty acid (R02250, EC 3.1.1.3). Catalysed by patatin-like phospholipase domain-containing protein 3: pnpla3 (139304896); pancreatic lipase-related protein 1: 139294270; patatin-like phospholipase domain-containing protein 2: pnpla2 (139286682), 139286995, pnpla1 (139288526); endothelial lipase: lipg (139283649).
1,2-Diacyl-sn-glycerol <=> Phosphatidate. Phosphatidate + H2O <=> 1,2-Diacyl-sn-glycerol + Orthophosphate (R02239, EC 3.1.3.4). Catalysed by phosphatidate phosphatase LPIN: 139282316, lpin2 (139295997), lpin1a (139297006), lpin1b (139302730), 139304390; diacylglycerol diphosphate phosphatase / phosphatidate phosphatase: plpp5 (139284220), plpp4 (139294313).
Phosphatidylserine <=> Phosphatidylethanolamine. Phosphatidylserine <=> Phosphatidylethanolamine + CO2 (R02055, EC 4.1.1.65). Catalysed by phosphatidylserine decarboxylase: pisd (139301327).
Phosphatidylethanolamine <=> Phosphatidate. Phosphatidylethanolamine + H2O <=> Ethanolamine + Phosphatidate (R02051, EC 3.1.4.4). Catalysed by phospholipase D1/2: pld2 (139295084), pld1a (139297196), pld1b (139303989); phospholipase D3/4: pld3 (139285185), pld7 (139291683), 139297681.
Phosphatidylcholine <=> Phosphatidate. Phosphatidylcholine + H2O <=> Phosphatidate + Choline (R01310, EC 3.1.4.4). Catalysed by phospholipase D1/2: pld2, pld1a, pld1b; phospholipase D3/4: pld3, pld7, 139297681.
Phosphatidate <=> 1-Acyl-sn-glycerol 3-phosphate. Phosphatidate + CoA <=> 1-Acyl-sn-glycerol 3-phosphate + Acyl-CoA (R02241, EC 2.3.1.51). Catalysed by lysophosphatidate acyltransferase: agpat2 (139301748); lysocardiolipin and lysophospholipid acyltransferase: lclat1 (139298021); lysophospholipid acyltransferase 1/2: mboat1 (139290364), mboat2a (139297371), mboat2b (139302447); lysophosphatidic acid acyltransferase / lysophosphatidylinositol acyltransferase: agpat3 (139292369), agpat4 (139294221); lysophosphatidiate acyltransferase: agpat5 (139294578).
Links Triacylglycerol and 1,2-Diacyl-sn-glycerol. Triacylglycerol + CoA <=> 1,2-Diacyl-sn-glycerol + Acyl-CoA (R02251, EC 2.3.1.20). Catalysed by diacylglycerol O-acyltransferase 1: 139287186, dgat1b (139289906), dgat1a (139298955); diacylglycerol O-acyltransferase 2: dgat2 (139295154), mogat3b (139295179).
Phosphatidylcholine <=> (9Z,12Z,15Z)-Octadecatrienoic acid. Phosphatidylcholine + H2O <=> 1-Acyl-sn-glycero-3-phosphocholine + (9Z,12Z,15Z)-Octadecatrienoic acid (R07859, EC 3.1.1.4). Catalysed by calcium-independent phospholipase A2: pla2g6 (139297799).
Phosphatidylethanolamine <=> 1,2-Diacyl-sn-glycerol. Phosphatidylethanolamine + H2O <=> 1,2-Diacyl-sn-glycerol + Ethanolamine phosphate (R02052, EC 3.1.4.62). Catalysed by sphingomyelin synthase / ceramide phosphoethanolamine synthase / phosphatidylethanolamine phospholipase C: 139294212, sgms2a (139300491), sgms2b (139305563); ceramide phosphoethanolamine synthase / phosphatidylethanolamine phospholipase C: 139303610.
Phosphatidylethanolamine <=> Phosphatidyl-N-methylethanolamine. S-Adenosyl-L-methionine + Phosphatidylethanolamine <=> S-Adenosyl-L-homocysteine + Phosphatidyl-N-methylethanolamine (R02056, EC 2.1.1.17). Catalysed by phosphatidylethanolamine/phosphatidyl-N-methylethanolamine N-methyltransferase: pemt (139303456).
Phosphatidyl-N-methylethanolamine <=> Phosphatidyl-N-dimethylethanolamine. S-Adenosyl-L-methionine + Phosphatidyl-N-methylethanolamine <=> S-Adenosyl-L-homocysteine + Phosphatidyl-N-dimethylethanolamine (R03424, EC 2.1.1.71). Catalysed by phosphatidylethanolamine/phosphatidyl-N-methylethanolamine N-methyltransferase: pemt.
Phosphatidyl-N-dimethylethanolamine <=> Phosphatidylcholine. S-Adenosyl-L-methionine + Phosphatidyl-N-dimethylethanolamine <=> S-Adenosyl-L-homocysteine + Phosphatidylcholine (R01320, EC 2.1.1.71). Catalysed by phosphatidylethanolamine/phosphatidyl-N-methylethanolamine N-methyltransferase: pemt.
Phosphatidylethanolamine <=> 1,2-Diacyl-sn-glycerol. CDP-ethanolamine + 1,2-Diacyl-sn-glycerol <=> CMP + Phosphatidylethanolamine (R02057, EC 2.7.8.1). Catalysed by ethanolaminephosphotransferase: selenoi (139302241); choline/ethanolamine phosphotransferase: cept1b (139282638).
Phosphatidylserine <=> Phosphatidylethanolamine. Phosphatidylethanolamine + L-Serine <=> Phosphatidylserine + Ethanolamine (R07376, EC 2.7.8.29). Catalysed by phosphatidylserine synthase 2: ptdss2 (139286483).
ADP <=> ATP. ATP + NDP <=> ADP + Nucleoside triphosphate (R00331, EC 2.7.4.6). Catalysed by nucleoside-diphosphate kinase: nme7 (139287289), nme3 (139299624), 139299707, nme4 (139300815), nme6 (139302518), 139302943.
L-Ornithine <=> L-Glutamate 5-semialdehyde. L-Ornithine + 2-Oxoglutarate <=> L-Glutamate 5-semialdehyde + L-Glutamate (R00667, EC 2.6.1.13). Catalysed by ornithine--oxo-acid transaminase: oat (139303102).
L-Glutamate 5-semialdehyde <=> L-Glutamyl 5-phosphate. L-Glutamate 5-semialdehyde + Orthophosphate + NADP+ <=> L-Glutamyl 5-phosphate + NADPH + H+ (R03313, EC 1.2.1.41). Catalysed by delta-1-pyrroline-5-carboxylate synthetase: 139294161, aldh18a1.
L-Ornithine <=> Putrescine. L-Ornithine <=> Putrescine + CO2 (R00670, EC 4.1.1.17). Catalysed by ornithine decarboxylase: odc1 (139297261), 139299883.
N-Methylputrescine <=> 1-Methylpyrrolinium. N-Methylputrescine + Oxygen + H+ <=> 1-Methylpyrrolinium + Hydrogen peroxide + Ammonia (R04027, EC 1.4.3.21). Catalysed by primary-amine oxidase: 139300366.
sn-Glycerol 3-phosphate <=> Glycerone phosphate. sn-Glycerol 3-phosphate + FAD <=> Glycerone phosphate + FADH2 (R00848, EC 1.1.5.3). Catalysed by glycerol-3-phosphate dehydrogenase: gpd2 (139306684).
sn-Glycerol 3-phosphate <=> 1-Acyl-sn-glycerol 3-phosphate. sn-Glycerol 3-phosphate + Acyl-CoA <=> 1-Acyl-sn-glycerol 3-phosphate + CoA (R00851, EC 2.3.1.15). Catalysed by glycerol-3-phosphate O-acyltransferase 1/2: gpat2 (139284638), gpam (139303405).
3,4-Dihydroxy-5-polyprenylbenzoate <=> 3-Methoxy-4-hydroxy-5-polyprenylbenzoate. 3,4-Dihydroxy-5-polyprenylbenzoate + S-Adenosyl-L-methionine <=> 3-Methoxy-4-hydroxy-5-polyprenylbenzoate + S-Adenosyl-L-homocysteine (R08771, EC 2.1.1.114). Catalysed by polyprenyldihydroxybenzoate methyltransferase / 3-demethylubiquinol 3-O-methyltransferase: coq3 (139290643).
3-Methoxy-4-hydroxy-5-polyprenylbenzoate <=> 2-Polyprenyl-6-methoxyphenol. 3-Methoxy-4-hydroxy-5-polyprenylbenzoate <=> 2-Polyprenyl-6-methoxyphenol + CO2 (R08772, EC 4.1.1.130). Catalysed by 4-hydroxy-3-methoxy-5-polyprenylbenzoate decarboxylase: coq4 (139301033).
2-Polyprenyl-6-methoxy-1,4-benzoquinone <=> 2-Polyprenyl-3-methyl-6-methoxy-1,4-benzoquinone. 2-Polyprenyl-6-methoxy-1,4-benzoquinone + S-Adenosyl-L-methionine <=> 2-Polyprenyl-3-methyl-6-methoxy-1,4-benzoquinone + S-Adenosyl-L-homocysteine (R08774). Catalysed by 2-methoxy-6-polyprenyl-1,4-benzoquinol methylase: coq5.
2-Polyprenyl-3-methyl-5-hydroxy-6-methoxy-1,4-benzoquinone <=> Ubiquinone. 2-Polyprenyl-3-methyl-5-hydroxy-6-methoxy-1,4-benzoquinone + S-Adenosyl-L-methionine <=> Ubiquinone + S-Adenosyl-L-homocysteine (R08781, EC 2.1.1.64). Catalysed by polyprenyldihydroxybenzoate methyltransferase / 3-demethylubiquinol 3-O-methyltransferase: coq3.
2-Polyprenyl-3-methyl-6-methoxy-1,4-benzoquinone <=> 2-Polyprenyl-3-methyl-5-hydroxy-6-methoxy-1,4-benzoquinone. 2-Polyprenyl-3-methyl-6-methoxy-1,4-benzoquinone + NADH + Oxygen <=> 2-Polyprenyl-3-methyl-5-hydroxy-6-methoxy-1,4-benzoquinone + NAD+ + H2O (R13408, EC 1.14.13.253). Catalysed by 3-demethoxyubiquinone 3-hydroxylase (NADH): coq7 (139299965).
D-Fructose 6-phosphate <=> D-Fructose 1,6-bisphosphate. ATP + D-Fructose 6-phosphate <=> ADP + D-Fructose 1,6-bisphosphate (R00756, EC 2.7.1.11). Catalysed by 6-phosphofructokinase 1: pfkmb (139282974), pfkma (139289187), pfkla (139292926), 139296767, pfkpa (139304309).
D-Fructose 1,6-bisphosphate <=> Glycerone phosphate + D-Glyceraldehyde 3-phosphate (R01068, EC 4.1.2.13). Catalysed by fructose-bisphosphate aldolase, class I: aldoca (139285930), aldob (139290990), aldocb (139295852), 139299721, aldoab (139303847).
D-Glyceraldehyde 3-phosphate <=> Glycerone phosphate (R01015, EC 5.3.1.1). Catalysed by triosephosphate isomerase (TIM): tpi1b (139289810), 139298705.
D-Glyceraldehyde 3-phosphate <=> 3-Phospho-D-glyceroyl phosphate. D-Glyceraldehyde 3-phosphate + Orthophosphate + NAD+ <=> 3-Phospho-D-glyceroyl phosphate + NADH + H+ (R01061, EC 1.2.1.12). Catalysed by glyceraldehyde 3-phosphate dehydrogenase (phosphorylating): gapdh (139290253), 139299017; glyceraldehyde-3-phosphate dehydrogenase (phosphorylating), spermatogenic: gapdhs (139290090).
D-Glyceraldehyde 3-phosphate + D-Fructose 6-phosphate <=> D-Erythrose 4-phosphate + D-Xylulose 5-phosphate. D-Fructose 6-phosphate + D-Glyceraldehyde 3-phosphate <=> D-Erythrose 4-phosphate + D-Xylulose 5-phosphate (R01067, EC 2.2.1.1). Catalysed by transketolase: tkta (139282728), tktb (139288824), 139288939.
D-Glyceraldehyde 3-phosphate + Sedoheptulose 7-phosphate <=> D-Xylulose 5-phosphate + D-Ribose 5-phosphate. Sedoheptulose 7-phosphate + D-Glyceraldehyde 3-phosphate <=> D-Ribose 5-phosphate + D-Xylulose 5-phosphate (R01641, EC 2.2.1.1). Catalysed by transketolase: tkta, tktb, 139288939.
D-Ribose 5-phosphate <=> 5-Phospho-alpha-D-ribose 1-diphosphate. ATP + D-Ribose 5-phosphate <=> AMP + 5-Phospho-alpha-D-ribose 1-diphosphate (R01049, EC 2.7.6.1). Catalysed by ribose-phosphate pyrophosphokinase: prps1b (139291075), 139306651.
D-Ribose 5-phosphate <=> D-Ribulose 5-phosphate (R01056, EC 5.3.1.6). Catalysed by ribose 5-phosphate isomerase A: rpia (139297980).
D-Glyceraldehyde 3-phosphate + Sedoheptulose 7-phosphate <=> D-Erythrose 4-phosphate + D-Fructose 6-phosphate. Sedoheptulose 7-phosphate + D-Glyceraldehyde 3-phosphate <=> D-Erythrose 4-phosphate + D-Fructose 6-phosphate (R08575, EC 2.2.1.2). Catalysed by transaldolase: taldo1 (139281704).
D-Fructose 6-phosphate <=> D-Fructose 1,6-bisphosphate. D-Fructose 1,6-bisphosphate + H2O <=> D-Fructose 6-phosphate + Orthophosphate (R00762, EC 3.1.3.11). Catalysed by fructose-1,6-bisphosphatase I: 139283995, fbp2 (139284233), fbp1b (139301145).
L-2-Aminoadipate <=> 2-Oxoadipate. L-2-Aminoadipate + 2-Oxoglutarate <=> 2-Oxoadipate + L-Glutamate (R01939, EC 2.6.1.39). Catalysed by kynurenine/2-aminoadipate aminotransferase: aadat (139305761).
2-Oxoadipate <=> Glutaryl-CoA. 2-Oxoadipate + CoA + NAD+ <=> Glutaryl-CoA + CO2 + NADH + H+ (R01933, EC 1.2.1.-). Catalysed by dihydrolipoyl dehydrogenase: dldh; 2-oxoglutarate dehydrogenase E2 component (dihydrolipoamide succinyltransferase): dlst, 139302066; 2-oxoadipate dehydrogenase E1 component: dhtkd1 (139286429).
Glutaryl-CoA <=> Crotonoyl-CoA. Glutaryl-CoA + Electron-transferring flavoprotein <=> Crotonoyl-CoA + Reduced electron-transferring flavoprotein + CO2 (R02488, EC 1.3.8.6). Catalysed by glutaryl-CoA dehydrogenase: gcdha (139297665), gcdhb (139299866).
L-2-Aminoadipate 6-semialdehyde <=> N6-(L-1,3-Dicarboxypropyl)-L-lysine. N6-(L-1,3-Dicarboxypropyl)-L-lysine + NAD+ + H2O <=> L-Glutamate + L-2-Aminoadipate 6-semialdehyde + NADH + H+ (R02313, EC 1.5.1.9). Catalysed by alpha-aminoadipic semialdehyde synthase: aass (139286383).
N6-(L-1,3-Dicarboxypropyl)-L-lysine <=> L-Lysine. N6-(L-1,3-Dicarboxypropyl)-L-lysine + NADP+ + H2O <=> L-Lysine + 2-Oxoglutarate + NADPH + H+ (R00716, EC 1.5.1.8). Catalysed by alpha-aminoadipic semialdehyde synthase: aass.
L-2-Aminoadipate <=> L-2-Aminoadipate 6-semialdehyde. L-2-Aminoadipate 6-semialdehyde + NAD+ + H2O <=> L-2-Aminoadipate + NADH + H+ (R03102, EC 1.2.1.31). Catalysed by aldehyde dehydrogenase family 7 member A1: aldh7a1.
L-2-Aminoadipate <=> L-2-Aminoadipate 6-semialdehyde. L-2-Aminoadipate 6-semialdehyde + NADP+ + H2O <=> L-2-Aminoadipate + NADPH + H+ (R03103, EC 1.2.1.31). Catalysed by aldehyde dehydrogenase family 7 member A1: aldh7a1.
Cephalosporin C <=> (7R)-7-(5-Carboxy-5-oxopentanoyl)aminocephalosporinate. Cephalosporin C + H2O + Oxygen <=> (7R)-7-(5-Carboxy-5-oxopentanoyl)aminocephalosporinate + Ammonia + Hydrogen peroxide (R07400, EC 1.4.3.3). Catalysed by D-amino-acid oxidase: 139284385.
S-Adenosyl-L-methionine <=> S-Adenosylmethioninamine. S-Adenosyl-L-methionine + H+ <=> S-Adenosylmethioninamine + CO2 (R00178, EC 4.1.1.50). Catalysed by S-adenosylmethionine decarboxylase: amd1 (139302470).
L-Arginine <=> Urea + L-Ornithine. L-Arginine + H2O <=> L-Ornithine + Urea (R00551, EC 3.5.3.1). Catalysed by arginase: arg2 (139297179), arg1 (139303129).
L-Arginine <=> L-Citrulline. 2 L-Arginine + 4 Oxygen + 3 NADPH + 3 H+ <=> 2 Nitric oxide + 2 L-Citrulline + 3 NADP+ + 4 H2O (R00557, EC 1.14.13.39). Catalysed by nitric-oxide synthase, brain: nos1 (139283606).
Propanoyl-CoA <=> (S)-Methylmalonyl-CoA. ATP + Propanoyl-CoA + HCO3- <=> ADP + Orthophosphate + (S)-Methylmalonyl-CoA (R01859, EC 6.4.1.3). Catalysed by propionyl-CoA carboxylase alpha subunit: pcca (139293884); propionyl-CoA carboxylase beta subunit: pccb (139297473).
Isocitrate <=> 2-Oxoglutarate. Isocitrate + NAD+ <=> 2-Oxoglutarate + CO2 + NADH + H+ (R00709, EC 1.1.1.41). Catalysed by isocitrate dehydrogenase (NAD+): idh3b (139282369), idh3a (139286510), 139288765, idh3g (139288784), 139302995.
Isocitrate <=> Oxalosuccinate. Isocitrate + NADP+ <=> Oxalosuccinate + NADPH + H+ (R01899, EC 1.1.1.42). Catalysed by isocitrate dehydrogenase: 139286539, idh2 (139286787), idh1 (139292052).
Oxalosuccinate <=> 2-Oxoglutarate. Oxalosuccinate <=> 2-Oxoglutarate + CO2 (R00268, EC 1.1.1.42). Catalysed by isocitrate dehydrogenase: 139286539, idh2, idh1.
(S)-Malate <=> Fumarate. (S)-Malate <=> Fumarate + H2O (R01082, EC 4.2.1.2). Catalysed by fumarate hydratase, class II: fh (139287451).
D-Glucose 1-phosphate <=> alpha-D-Glucose 6-phosphate (R00959, EC 5.4.2.2). Catalysed by phosphoglucomutase: pgm1 (139287348), 139296325; phosphoglucomutase / phosphopentomutase: pgm2 (139294861).
alpha-D-Glucose 6-phosphate <=> beta-D-Glucose 6-phosphate (R02739, EC 5.3.1.9). Catalysed by glucose-6-phosphate isomerase: gpib (139285762), gpia (139286085).
beta-D-Glucose 6-phosphate <=> D-Glucono-1,5-lactone 6-phosphate. beta-D-Glucose 6-phosphate + NADP+ <=> D-Glucono-1,5-lactone 6-phosphate + NADPH + H+ (R02736, EC 1.1.1.363, 1.1.1.49). Catalysed by hexose-6-phosphate dehydrogenase: h6pd (139282756).
D-Glucono-1,5-lactone 6-phosphate <=> 6-Phospho-D-gluconate. D-Glucono-1,5-lactone 6-phosphate + H2O <=> 6-Phospho-D-gluconate (R02035, EC 3.1.1.31). Catalysed by 6-phosphogluconolactonase: pgls (139300424); hexose-6-phosphate dehydrogenase: h6pd.
6-Phospho-D-gluconate <=> D-Ribulose 5-phosphate. 6-Phospho-D-gluconate + NADP+ <=> D-Ribulose 5-phosphate + CO2 + NADPH + H+ (R01528, EC 1.1.1.44). Catalysed by 6-phosphogluconate dehydrogenase: pgd (139289064).
6-Phospho-D-gluconate <=> D-Ribulose 5-phosphate. 6-Phospho-D-gluconate + NAD+ <=> D-Ribulose 5-phosphate + CO2 + NADH + H+ (R10221, EC 1.1.1.343). Catalysed by 6-phosphogluconate dehydrogenase: pgd.
alpha-D-Glucose 6-phosphate <=> beta-D-Fructose 6-phosphate (R02740, EC 5.3.1.9). Catalysed by glucose-6-phosphate isomerase: gpib, gpia.
alpha-D-Glucose 6-phosphate <=> D-Fructose 6-phosphate (R13199, EC 5.3.1.9). Catalysed by glucose-6-phosphate isomerase: gpib, gpia.
D-Glucose 1-phosphate <=> D-Glucose 6-phosphate (R08639, EC 5.4.2.2). Catalysed by phosphoglucomutase: pgm1, 139296325.
D-Glucose 6-phosphate <=> D-Glucose. ATP + D-Glucose <=> ADP + D-Glucose 6-phosphate (R00299, EC 2.7.1.2). Catalysed by glucokinase: gck (139283839).
D-Glucono-1,5-lactone <=> D-Gluconic acid. D-Glucono-1,5-lactone + H2O <=> D-Gluconic acid (R01519, EC 3.1.1.17). Catalysed by gluconolactonase: rgn (139306718).
D-Gluconic acid <=> 6-Phospho-D-gluconate. ATP + D-Gluconic acid <=> ADP + 6-Phospho-D-gluconate (R01737, EC 2.7.1.12). Catalysed by gluconokinase: 139284717.
D-Glucose 6-phosphate <=> D-Glucose. D-Glucose 6-phosphate + H2O <=> D-Glucose + Orthophosphate (R00303, EC 3.1.3.9). Catalysed by glucose-6-phosphatase: 139292654, g6pc1a.1 (139302870), g6pc3 (139302892), g6pc1a.2 (139303595).
D-Glucose 6-phosphate <=> D-Fructose 6-phosphate (R00771, EC 5.3.1.9). Catalysed by glucose-6-phosphate isomerase: gpib, gpia.
D-Glucose 6-phosphate <=> 1D-myo-Inositol 3-phosphate (R07324, EC 5.5.1.4). Catalysed by myo-inositol-1-phosphate synthase: 139297755.
1D-myo-Inositol 3-phosphate <=> myo-Inositol. 1D-myo-Inositol 3-phosphate + H2O <=> myo-Inositol + Orthophosphate (R01187, EC 3.1.3.25). Catalysed by myo-inositol-1(or 4)-monophosphatase: 139304055.
Starch <=> D-Glucose 1-phosphate. Starch + Orthophosphate <=> Amylose + D-Glucose 1-phosphate (R02111, EC 2.4.1.1). Catalysed by glycogen phosphorylase: pygb (139294010), 139295841, pygl (139297936), pygmb (139305535); glycogen debranching enzyme: agla (139296516).
Starch <=> Maltose + Dextrin. Starch <=> Dextrin + Maltose (R02112, EC 3.2.1.1). Catalysed by alpha-amylase: 139295977.
Maltodextrin <=> Maltose. Maltodextrin + H2O <=> Maltose (R11262, EC 3.2.1.1). Catalysed by alpha-amylase: 139295977.
alpha,alpha-Trehalose <=> D-Glucose. alpha,alpha-Trehalose + H2O <=> 2 D-Glucose (R00010, EC 3.2.1.28). Catalysed by alpha,alpha-trehalase: treh (139285568).
Succinate <=> Succinyl-CoA. GTP + Succinate + CoA <=> GDP + Orthophosphate + Succinyl-CoA (R00432, EC 6.2.1.4). Catalysed by succinyl-CoA synthetase alpha subunit: suclg1 (139296119); succinyl-CoA synthetase beta subunit: suclg2 (139282586), sucla2 (139292205).
Succinate <=> Succinyl-CoA. ITP + Succinate + CoA <=> IDP + Orthophosphate + Succinyl-CoA (R00727, EC 6.2.1.4). Catalysed by succinyl-CoA synthetase alpha subunit: suclg1; succinyl-CoA synthetase beta subunit: suclg2, sucla2.
Succinate <=> Fumarate. Quinone + Succinate <=> Hydroquinone + Fumarate (R02164, EC 1.3.5.1). Catalysed by succinate dehydrogenase (ubiquinone) flavoprotein subunit: sdha (139289999); succinate dehydrogenase (ubiquinone) iron-sulfur subunit: sdhb (139282575), 139288987; succinate dehydrogenase (ubiquinone) cytochrome b560 subunit: sdhc (139296577); succinate dehydrogenase (ubiquinone) membrane anchor subunit: 139285236.
L-Threonine <=> Glycine. L-Threonine <=> Glycine + Acetaldehyde (R00751, EC 4.1.2.48). Catalysed by threonine aldolase: tha1 (139303604).
L-Threonine <=> 2-Oxobutanoate. L-Threonine <=> 2-Oxobutanoate + Ammonia (R00996, EC 4.3.1.19). Catalysed by threonine dehydratase: 139294717; L-serine/L-threonine ammonia-lyase: 139284507, sdsl.
Fe-coproporphyrin III <=> Coproporphyrin III. Fe-coproporphyrin III + 2 H+ <=> Coproporphyrin III + Fe2+ (R11329, EC 4.99.1.9). Catalysed by protoporphyrin/coproporphyrin ferrochelatase: fech.
Aminofructose 6-phosphate <=> Iminoerythrose 4-phosphate. Aminofructose 6-phosphate + D-Ribose 5-phosphate <=> Iminoerythrose 4-phosphate + Sedoheptulose 7-phosphate (R06590, EC 2.2.1.1). Catalysed by transketolase: tkta, tktb, 139288939.
Cadaverine <=> 5-Aminopentanal. Cadaverine + H2O + Oxygen <=> 5-Aminopentanal + Ammonia + Hydrogen peroxide (R06740, EC 1.4.3.21). Catalysed by primary-amine oxidase: 139300366.
AMP <=> ADP. ADP + H2O <=> AMP + Orthophosphate (R00122, EC 3.6.1.5). Catalysed by apyrase: entpd3, entpd1.
AMP <=> ADP. ATP + AMP <=> 2 ADP (R00127, EC 2.7.4.3). Catalysed by adenylate kinase: ak6 (139284395).
IMP <=> 1-(5'-Phosphoribosyl)-5-formamido-4-imidazolecarboxamide. IMP + H2O <=> 1-(5'-Phosphoribosyl)-5-formamido-4-imidazolecarboxamide (R01127, EC 3.5.4.10). Catalysed by phosphoribosylaminoimidazolecarboxamide formyltransferase / IMP cyclohydrolase: atic (139284431).
Xanthosine 5'-phosphate <=> Xanthine. Xanthosine 5'-phosphate + Diphosphate <=> Xanthine + 5-Phospho-alpha-D-ribose 1-diphosphate (R02142, EC 2.4.2.8). Catalysed by hypoxanthine phosphoribosyltransferase: hprt1l (139286345), hprt1 (139290957).
Xanthosine 5'-phosphate <=> Xanthosine. Xanthosine 5'-phosphate + H2O <=> Xanthosine + Orthophosphate (R02719, EC 3.1.3.5). Catalysed by 5'-nucleotidase: 139286881, nt5c2b (139292056), nt5c2a (139293834), 139297187, nt5c1aa (139299081), nt5c2l1 (139301001), 139302018, 139303421.
AMP <=> ADP. Nucleoside triphosphate + AMP <=> NDP + ADP (R00333, EC 2.7.4.10). Catalysed by nucleoside-triphosphate--adenylate kinase: ak3 (139301478).
L-Asparagine <=> L-Aspartate. L-Asparagine + H2O <=> L-Aspartate + Ammonia (R00485, EC 3.5.1.1). Catalysed by L-asparaginase / beta-aspartyl-peptidase: asrgl1 (139294520), 139294615.
L-Asparagine <=> L-Aspartate. ATP + L-Aspartate + L-Glutamine + H2O <=> AMP + Diphosphate + L-Asparagine + L-Glutamate (R00578, EC 6.3.5.4). Catalysed by asparagine synthase (glutamine-hydrolysing): asns (139299209).
N-Acetylornithine <=> L-Ornithine. N-Acetylornithine + H2O <=> Acetate + L-Ornithine (R00669, EC 3.5.1.14). Catalysed by aminoacylase: 139282691.
(S)-Lactate <=> Pyruvate. (S)-Lactate + NAD+ <=> Pyruvate + NADH + H+ (R00703, EC 1.1.1.27). Catalysed by L-lactate dehydrogenase: ldhbb (139286751), ldha (139287111), ldhba (139305415).
Ethanol <=> Acetaldehyde. Ethanol + NADP+ <=> Acetaldehyde + NADPH + H+ (R00746, EC 1.1.1.2). Catalysed by alcohol dehydrogenase (NADP+): akr1a1a (139283986), akr1a1b (139287284).
5-Phosphoribosylamine <=> 5-Phospho-alpha-D-ribose 1-diphosphate. 5-Phosphoribosylamine + Diphosphate + L-Glutamate <=> L-Glutamine + 5-Phospho-alpha-D-ribose 1-diphosphate + H2O (R01072, EC 2.4.2.14). Catalysed by amidophosphoribosyltransferase: ppat (139287517).
L-Leucine <=> 4-Methyl-2-oxopentanoate. L-Leucine + 2-Oxoglutarate <=> 4-Methyl-2-oxopentanoate + L-Glutamate (R01090, EC 2.6.1.42). Catalysed by branched-chain amino acid aminotransferase: bcat2, bcat1.
Butanoyl-CoA <=> Crotonoyl-CoA. Butanoyl-CoA + FAD <=> FADH2 + Crotonoyl-CoA (R01175, EC 1.3.3.6, 1.3.8.1, 1.3.8.7). Catalysed by acyl-CoA oxidase: acox1, acox3; butyryl-CoA dehydrogenase: acads (139301468); acyl-CoA dehydrogenase: acadm (139296598); short-chain 2-methylacyl-CoA dehydrogenase: acadsb (139303293).
alpha-D-Glucose <=> beta-D-Glucose (R01602, EC 5.1.3.3). Catalysed by aldose 1-epimerase: galm (139294218).
beta-D-Glucose <=> beta-D-Glucose 6-phosphate. ATP + beta-D-Glucose <=> ADP + beta-D-Glucose 6-phosphate (R01600, EC 2.7.1.2). Catalysed by glucokinase: gck.
beta-D-Glucose <=> beta-D-Glucose 6-phosphate. beta-D-Glucose + ADP <=> beta-D-Glucose 6-phosphate + AMP (R09086, EC 2.7.1.147). Catalysed by ADP-dependent glucokinase: adpgk (139287002), adpgk2 (139288776).
alpha-D-Glucose <=> alpha-D-Glucose 6-phosphate. ATP + alpha-D-Glucose <=> ADP + alpha-D-Glucose 6-phosphate (R01786, EC 2.7.1.2). Catalysed by glucokinase: gck.
(S)-3-Hydroxybutanoyl-CoA <=> Acetoacetyl-CoA. (S)-3-Hydroxybutanoyl-CoA + NAD+ <=> Acetoacetyl-CoA + NADH + H+ (R01975, EC 1.1.1.35). Catalysed by 3-hydroxyacyl-CoA dehydrogenase: hadh (139296186); enoyl-CoA hydratase / 3-hydroxyacyl-CoA dehydrogenase / 3,2-trans-enoyl-CoA isomerase: ehhadh (139292451).
2-Hexaprenyl-3-methyl-5-hydroxy-6-methoxy-1,4-benzoquinone <=> Ubiquinone-6. 2-Hexaprenyl-3-methyl-5-hydroxy-6-methoxy-1,4-benzoquinone + S-Adenosyl-L-methionine <=> Ubiquinone-6 + S-Adenosyl-L-homocysteine (R02175, EC 2.1.1.64). Catalysed by polyprenyldihydroxybenzoate methyltransferase / 3-demethylubiquinol 3-O-methyltransferase: coq3.
Bilirubin <=> Bilirubin beta-diglucuronide. 2 UDP-glucuronate + Bilirubin <=> 2 UDP + Bilirubin beta-diglucuronide (R02389, EC 2.4.1.17). Catalysed by glucuronosyltransferase: 139296065, ugt5g1 (139306067).
Bilirubin beta-diglucuronide <=> D-Urobilinogen. Bilirubin beta-diglucuronide + 2 H2O + 3 Reduced acceptor <=> D-Urobilinogen + 2 D-Glucuronate + 3 Acceptor (R04979, EC 3.2.1.31). Catalysed by beta-glucuronidase: gusb (139295317).
Bilirubin <=> Biliverdin. Bilirubin + NAD+ <=> Biliverdin + NADH + H+ (R02391, EC 1.3.1.24). Catalysed by biliverdin reductase: blvra (139296882).
Bilirubin <=> Biliverdin. Bilirubin + NADP+ <=> Biliverdin + NADPH + H+ (R02393, EC 1.3.1.24). Catalysed by biliverdin reductase: blvra.
Prunasin <=> Mandelonitrile. Prunasin + H2O <=> Mandelonitrile + D-Glucose (R02558, EC 3.2.1.21). Catalysed by beta-glucosidase: gba3.
Long-chain acyl-CoA <=> Long-chain fatty acid. Long-chain acyl-CoA + H2O <=> Long-chain fatty acid + CoA (R09450, EC 3.1.2.2). Catalysed by acyl-coenzyme A thioesterase THEM4: them4 (139290722); acyl-coenzyme A thioesterase 7: acot7 (139288715).
Long-chain acyl-CoA <=> Long-chain alcohol. Long-chain acyl-CoA + 2 NADPH + 2 H+ <=> Long-chain alcohol + 2 NADP+ + CoA (R10104, EC 1.2.1.84). Catalysed by alcohol-forming fatty acyl-CoA reductase: far1 (139286766), 139305028.
Prunasin <=> Amygdalin. Prunasin + D-Glucose <=> Amygdalin + H2O (R02985, EC 3.2.1.21). Catalysed by beta-glucosidase: gba3.
(S)-3-Hydroxybutanoyl-CoA <=> Crotonoyl-CoA. (S)-3-Hydroxybutanoyl-CoA <=> Crotonoyl-CoA + H2O (R03026, EC 4.2.1.17). Catalysed by enoyl-CoA hydratase: echs1 (139294097); enoyl-CoA hydratase / 3-hydroxyacyl-CoA dehydrogenase / 3,2-trans-enoyl-CoA isomerase: ehhadh; enoyl-CoA hydratase / long-chain 3-hydroxyacyl-CoA dehydrogenase: hadhab (139297347), hadhaa (139302654).
(S)-2-Methylbutanoyl-CoA <=> 2-Methylbut-2-enoyl-CoA. (S)-2-Methylbutanoyl-CoA + Acceptor <=> 2-Methylbut-2-enoyl-CoA + Reduced acceptor (R03172, EC 1.3.8.1, 1.3.8.5, 1.3.8.7). Catalysed by butyryl-CoA dehydrogenase: acads; acyl-CoA dehydrogenase: acadm; short-chain 2-methylacyl-CoA dehydrogenase: acadsb.
Links (S)-2-Methylbutanoyl-CoA and CoA. (S)-2-Methylbutanoyl-CoA + Enzyme N6-(dihydrolipoyl)lysine <=> CoA + [Dihydrolipoyllysine-residue (2-methylpropanoyl)transferase] S-(2-methylbutanoyl)dihydrolipoyllysine (R03174, EC 2.3.1.168). Catalysed by 2-oxoisovalerate dehydrogenase E2 component (dihydrolipoyl transacylase): dbt (139287619).
Lathosterol <=> 5alpha-Cholest-8-en-3beta-ol (R03353, EC 5.3.3.5). Catalysed by cholestenol Delta-isomerase: ebp.
5-Phosphoribosylamine <=> 5'-Phosphoribosylglycinamide. ATP + 5-Phosphoribosylamine + Glycine <=> ADP + Orthophosphate + 5'-Phosphoribosylglycinamide (R04144, EC 6.3.4.13). Catalysed by phosphoribosylamine--glycine ligase / phosphoribosylglycinamide formyltransferase / phosphoribosylformylglycinamidine cyclo-ligase: gart (139306519).
5'-Phosphoribosylglycinamide <=> 5'-Phosphoribosyl-N-formylglycinamide. 10-Formyltetrahydrofolate + 5'-Phosphoribosylglycinamide <=> Tetrahydrofolate + 5'-Phosphoribosyl-N-formylglycinamide (R04325, EC 2.1.2.2). Catalysed by phosphoribosylamine--glycine ligase / phosphoribosylglycinamide formyltransferase / phosphoribosylformylglycinamidine cyclo-ligase: gart.
5'-Phosphoribosyl-N-formylglycinamide <=> 2-(Formamido)-N1-(5'-phosphoribosyl)acetamidine. ATP + 5'-Phosphoribosyl-N-formylglycinamide + L-Glutamine + H2O <=> ADP + Orthophosphate + 2-(Formamido)-N1-(5'-phosphoribosyl)acetamidine + L-Glutamate (R04463, EC 6.3.5.3). Catalysed by phosphoribosylformylglycinamidine synthase: pfas (139287997).
2-(Formamido)-N1-(5'-phosphoribosyl)acetamidine <=> Aminoimidazole ribotide. ATP + 2-(Formamido)-N1-(5'-phosphoribosyl)acetamidine <=> ADP + Orthophosphate + Aminoimidazole ribotide (R04208, EC 6.3.3.1). Catalysed by phosphoribosylamine--glycine ligase / phosphoribosylglycinamide formyltransferase / phosphoribosylformylglycinamidine cyclo-ligase: gart.
1-(5'-Phosphoribosyl)-5-amino-4-(N-succinocarboxamide)-imidazole <=> 1-(5'-Phosphoribosyl)-5-amino-4-imidazolecarboxamide. 1-(5'-Phosphoribosyl)-5-amino-4-(N-succinocarboxamide)-imidazole <=> Fumarate + 1-(5'-Phosphoribosyl)-5-amino-4-imidazolecarboxamide (R04559, EC 4.3.2.2). Catalysed by adenylosuccinate lyase: adsl (139300028).
1-(5'-Phosphoribosyl)-5-amino-4-imidazolecarboxamide <=> 1-(5'-Phosphoribosyl)-5-formamido-4-imidazolecarboxamide. 10-Formyltetrahydrofolate + 1-(5'-Phosphoribosyl)-5-amino-4-imidazolecarboxamide <=> Tetrahydrofolate + 1-(5'-Phosphoribosyl)-5-formamido-4-imidazolecarboxamide (R04560, EC 2.1.2.3). Catalysed by phosphoribosylaminoimidazolecarboxamide formyltransferase / IMP cyclohydrolase: atic.
(2S,3S)-3-Hydroxy-2-methylbutanoyl-CoA <=> 2-Methylacetoacetyl-CoA. (2S,3S)-3-Hydroxy-2-methylbutanoyl-CoA + NAD+ <=> 2-Methylacetoacetyl-CoA + NADH + H+ (R04203, EC 1.1.1.178, 1.1.1.35). Catalysed by 3-hydroxyacyl-CoA dehydrogenase: hadh; enoyl-CoA hydratase / 3-hydroxyacyl-CoA dehydrogenase / 3,2-trans-enoyl-CoA isomerase: ehhadh; 3-hydroxyacyl-CoA dehydrogenase / 3-hydroxy-2-methylbutyryl-CoA dehydrogenase: hsd17b10 (139289128).
(2S,3S)-3-Hydroxy-2-methylbutanoyl-CoA <=> 2-Methylbut-2-enoyl-CoA. (2S,3S)-3-Hydroxy-2-methylbutanoyl-CoA <=> 2-Methylbut-2-enoyl-CoA + H2O (R04204, EC 4.2.1.17). Catalysed by enoyl-CoA hydratase: echs1; enoyl-CoA hydratase / 3-hydroxyacyl-CoA dehydrogenase / 3,2-trans-enoyl-CoA isomerase: ehhadh; enoyl-CoA hydratase / long-chain 3-hydroxyacyl-CoA dehydrogenase: hadhab, hadhaa.
Lathosterol <=> 7-Dehydrocholesterol. Lathosterol + 2 Ferrocytochrome b5 + Oxygen + 2 H+ <=> 7-Dehydrocholesterol + 2 Ferricytochrome b5 + 2 H2O (R07215, EC 1.14.19.20). Catalysed by Delta7-sterol 5-desaturase: 139287013, sc5d.
1,7-Dimethylxanthine <=> 5-Acetylamino-6-formylamino-3-methyluracil (R07940, EC 2.3.1.5). Catalysed by arylamine N-acetyltransferase: 139286568.
1,7-Dimethylxanthine <=> 1,7-Dimethyluric acid. 1,7-Dimethylxanthine + Oxygen + H2O <=> 1,7-Dimethyluric acid + Hydrogen peroxide (R07977, EC 1.17.3.2). Catalysed by xanthine dehydrogenase/oxidase: xdh (139306571).
alpha-D-Glucose <=> alpha-D-Glucose 6-phosphate. alpha-D-Glucose + ADP <=> alpha-D-Glucose 6-phosphate + AMP (R09085, EC 2.7.1.147). Catalysed by ADP-dependent glucokinase: adpgk, adpgk2.
Very-long-chain (3R)-3-hydroxyacyl-CoA <=> Very-long-chain 3-oxoacyl-CoA. Very-long-chain (3R)-3-hydroxyacyl-CoA + NADP+ <=> Very-long-chain 3-oxoacyl-CoA + NADPH + H+ (R10826, EC 1.1.1.330). Catalysed by 17beta-estradiol 17-dehydrogenase / very-long-chain 3-oxoacyl-CoA reductase: hsd17b12b (139282390), hsd17b12a (139286292), hsd20b2 (139295164).
Very-long-chain (3R)-3-hydroxyacyl-CoA <=> Very-long-chain trans-2,3-dehydroacyl-CoA. Very-long-chain (3R)-3-hydroxyacyl-CoA <=> Very-long-chain trans-2,3-dehydroacyl-CoA + H2O (R10827, EC 4.2.1.134). Catalysed by very-long-chain (3R)-3-hydroxyacyl-CoA dehydratase: 139282210, hacd3 (139287129), hacd2 (139292119), hacd1 (139304377), hacd4 (139305739).
Very-long-chain trans-2,3-dehydroacyl-CoA <=> Very-long-chain acyl-CoA. Very-long-chain acyl-CoA + NADP+ <=> Very-long-chain trans-2,3-dehydroacyl-CoA + NADPH + H+ (R10828, EC 1.3.1.93). Catalysed by very-long-chain enoyl-CoA reductase: tecrb (139295697), tecra (139300280), tecrl2a (139304109).
UDP-glucose <=> D-Glucose 1-phosphate. UDP-glucose + H2O <=> UMP + D-Glucose 1-phosphate (R00287, EC 3.6.1.9). Catalysed by ectonucleotide pyrophosphatase/phosphodiesterase family member 1/3: 139298510, enpp1 (139302101).
UDP-glucose <=> D-Glucose 1-phosphate. UTP + D-Glucose 1-phosphate <=> Diphosphate + UDP-glucose (R00289, EC 2.7.7.9). Catalysed by UTP--glucose-1-phosphate uridylyltransferase: ugp2b (139294208), 139296038.
UDP-glucose <=> Amylose. UDP-glucose + Amylose <=> UDP + Amylose (R00292, EC 2.4.1.11). Catalysed by glycogen synthase: gys1 (139299832), gys2 (139305053).
Sucrose <=> D-Fructose. Sucrose + H2O <=> D-Fructose + D-Glucose (R00801, EC 3.2.1.20). Catalysed by lysosomal alpha-glucosidase: gaa2 (139297870), gaa (139300276); neutral alpha-glucosidase C: ganc (139297387).
(S)-3-Methyl-2-oxopentanoic acid + Enzyme N6-(lipoyl)lysine <=> [Dihydrolipoyllysine-residue (2-methylpropanoyl)transferase] S-(2-methylbutanoyl)dihydrolipoyllysine + CO2 (R04225, EC 1.2.4.4). Catalysed by 2-oxoisovalerate dehydrogenase E1 component subunit alpha: bckdha (139285312); 2-oxoisovalerate dehydrogenase E1 component subunit beta: bckdhb (139289968).
Episterol + 2 Ferrocytochrome b5 + Oxygen + 2 H+ <=> 5,7,24(28)-Ergostatrienol + 2 Ferricytochrome b5 + 2 H2O (R07505). Catalysed by Delta7-sterol 5-desaturase: 139287013, sc5d.
Enzyme N6-(dihydrolipoyl)lysine + NAD+ <=> Enzyme N6-(lipoyl)lysine + NADH + H+ (R07618, EC 1.8.1.4). Catalysed by dihydrolipoyl dehydrogenase: dldh.

[Other genes on the map]
bpnt2 (139296174): Golgi-resident PAP phosphatase [K15759; EC 3.1.3.7]

[Modules complete in this genome]
C10-C20 isoprenoid biosynthesis, non-plant eukaryotes (M00367)
C5 isoprenoid biosynthesis, mevalonate pathway (M00095)
Heme biosynthesis, animals and fungi, glycine => heme (M00868)
